Chloroalkane and chloroalkene degradation - Mycobacterium marinum E11
KEGG pathway mmae00625
Organism: Mycobacterium marinum E11 (Prokaryotes > Bacteria > Actinomycetota > Mycobacterium)
Projected from a reference pathway through KEGG orthologs, so not all of it need apply to this organism.
Only part of this genome's gene assignments is listed here.
Class: Metabolism > Xenobiotics biodegradation and metabolism

[Reactions]
1,2-Dichloroethane => 2-Chloroethanol. 1,2-Dichloroethane + H2O <=> 2-Chloroethanol + Hydrochloric acid (R05284, EC 3.8.1.5). Catalysed by haloalkane dehalogenase: dhaA_1 (MMARE11_01010), MMARE11_26310, MMARE11_33840, dhaA (MMARE11_39230), MMARE11_42540.
Chloroacetaldehyde => Chloroacetic acid. Chloroacetaldehyde + NAD+ + H2O <=> Chloroacetic acid + NADH + H+ (R05286, EC 1.2.1.3). Catalysed by aldehyde dehydrogenase (NAD+): MMARE11_03290, MMARE11_04340, MMARE11_27950, MMARE11_37720, aldA_1 (MMARE11_40590), aldA_2 (MMARE11_41390), MMARE11_45410, aldA (MMARE11_47380).
Chloroacetic acid => Glycolate. Chloroacetic acid + H2O <=> Glycolate + Hydrochloric acid (R05287, EC 3.8.1.2). Catalysed by 2-haloacid dehalogenase: MMARE11_32710.
trans-1,3-Dichloropropene => trans-3-Chloro-2-propene-1-ol. trans-1,3-Dichloropropene + H2O <=> trans-3-Chloro-2-propene-1-ol + Hydrochloric acid (R05367, EC 3.8.1.5). Catalysed by haloalkane dehalogenase: dhaA_1, MMARE11_26310, MMARE11_33840, dhaA, MMARE11_42540.
trans-3-Chloro-2-propene-1-ol => trans-3-Chloroallyl aldehyde. trans-3-Chloro-2-propene-1-ol + NAD+ <=> trans-3-Chloroallyl aldehyde + NADH + H+ (R05233, EC 1.1.1.1). Catalysed by S-(hydroxymethyl)glutathione dehydrogenase / alcohol dehydrogenase: adhB (MMARE11_47450); acetaldehyde dehydrogenase / alcohol dehydrogenase: MMARE11_39200; alcohol dehydrogenase, propanol-preferring: adhA (MMARE11_26600), adhX (MMARE11_47210).
trans-3-Chloroallyl aldehyde => trans-3-Chloroacrylic acid. trans-3-Chloroallyl aldehyde + H2O <=> trans-3-Chloroacrylic acid + 2 H+ (R05237, EC 1.2.1.3). Catalysed by aldehyde dehydrogenase (NAD+): MMARE11_03290, MMARE11_04340, MMARE11_27950, MMARE11_37720, aldA_1, aldA_2, MMARE11_45410, aldA.
cis-1,3-Dichloropropene => cis-3-Chloro-2-propene-1-ol. cis-1,3-Dichloropropene + H2O <=> cis-3-Chloro-2-propene-1-ol + Hydrochloric acid (R05368, EC 3.8.1.5). Catalysed by haloalkane dehalogenase: dhaA_1, MMARE11_26310, MMARE11_33840, dhaA, MMARE11_42540.
cis-3-Chloro-2-propene-1-ol => cis-3-Chloroallyl aldehyde. cis-3-Chloro-2-propene-1-ol + NAD+ <=> cis-3-Chloroallyl aldehyde + NADH + H+ (R05234, EC 1.1.1.1). Catalysed by S-(hydroxymethyl)glutathione dehydrogenase / alcohol dehydrogenase: adhB; acetaldehyde dehydrogenase / alcohol dehydrogenase: MMARE11_39200; alcohol dehydrogenase, propanol-preferring: adhA, adhX.
cis-3-Chloroallyl aldehyde => cis-3-Chloroacrylic acid. cis-3-Chloroallyl aldehyde + H2O <=> cis-3-Chloroacrylic acid + 2 H+ (R05238, EC 1.2.1.3). Catalysed by aldehyde dehydrogenase (NAD+): MMARE11_03290, MMARE11_04340, MMARE11_27950, MMARE11_37720, aldA_1, aldA_2, MMARE11_45410, aldA.
